CoA synthesis in Paraclostridium bifermentans ATCC 638
Subsystem of AGORA2 Paraclostridium bifermentans ATCC 638, a genome-scale metabolic model of Paraclostridium bifermentans ATCC 638, version 2.01. It holds 9 reactions and 7 genes.
Reactions are grouped by the subsystem they have in other AGORA2 strains.

reaction | equation | compartment | EC | gene rule | PMID
ACPS1: acyl-carrier protein synthase | apoprotein + CoA -> acyl carrier protein + H+ + adenosine 3,5-bismonophosphate(4-) | cytoplasm | 2.7.8.7 | Paraclostridium_bifermentans_ATCC_638__.RAST.CDS.3081 | -
MOHMT: 3-methyl-2-oxobutanoate hydroxymethyltransferase | 3-methyl-2-oxobutanoate + H2O + 5,10-Methylenetetrahydrofolate -> 2-Dehydropantoate + 5,6,7,8-Tetrahydrofolate | cytoplasm | 2.1.2.11 | Paraclostridium_bifermentans_ATCC_638__.RAST.CDS.1093 | -
PANTS: pantothenate synthase | beta-alanine + ATP + (R)-Pantoate -> AMP + H+ + (R)-Pantothenate + Diphosphate | cytoplasm | 6.3.2.1 | Paraclostridium_bifermentans_ATCC_638__.RAST.CDS.1094 | -
PNTK: Pantothenate Kinase | ATP + (R)-Pantothenate -> D-4-Phosphopantothenate + ADP + H+ | cytoplasm | 2.7.1.33 | Paraclostridium_bifermentans_ATCC_638__.RAST.CDS.3154 | -
PPNCL3: Phosphopantothenate-Cysteine Ligase | D-4-Phosphopantothenate + ATP + L-cysteine -> N-((R)-4-Phosphopantothenoyl)-L-cysteine + AMP + H+ + Diphosphate | cytoplasm | 6.3.2.-, 6.3.2.5 | Paraclostridium_bifermentans_ATCC_638__.RAST.CDS.2689 | -
PPCDC: Phosphopantothenoylcysteine Decarboxylase | N-((R)-4-Phosphopantothenoyl)-L-cysteine + H+ -> CO2 + Pantetheine 4-phosphate | cytoplasm | 4.1.1.36 | Paraclostridium_bifermentans_ATCC_638__.RAST.CDS.2689 and Paraclostridium_bifermentans_ATCC_638__.RAST.CDS.2689 | -
PTPAT: Phosphopantetheine Adenylyltransferase (Ec 2.7.7.3) | ATP + H+ + Pantetheine 4-phosphate -> Dephospho-CoA + Diphosphate | cytoplasm | - | Paraclostridium_bifermentans_ATCC_638__.RAST.CDS.2670 | -
DPCOAK: Dephospho Coenzyme A Kinase | ATP + Dephospho-CoA -> ADP + CoA + H+ | cytoplasm | 2.7.1.24 | Paraclostridium_bifermentans_ATCC_638__.RAST.CDS.670 | -
r0671: (R)-4-Phosphopantothenate:L-Cysteine Ligase Ec:6.3.2.5 | D-4-Phosphopantothenate + CTP + L-cysteine -> N-((R)-4-Phosphopantothenoyl)-L-cysteine + CMP + H+ + Diphosphate | cytoplasm | 6.3.2.5 | Paraclostridium_bifermentans_ATCC_638__.RAST.CDS.2689 | -